Scybalousia_sp900543675_corn_gapFilled_adapted (ParkinsonLab/Chicken_microbiome): lactate fermentation to acetate, CO2 and hydrogen (Desulfovibrionales)
Organism: an organism or community that the file does not name
3 reactions and 3 genes.
The model file names no subsystems; reactions are grouped by the subsystem or pathway that their identifiers have in BiGG, VMH, KEGG or MetaCyc, so a group may be only a fragment of its pathway.

1. acetyl-CoA:phosphate acetyltransferase, EC 2.3.1.8
   Phosphate + Acetyl-CoA ⇌ CoA + Acetylphosphate  (cytosol)
   Genes: k141_750_16519_15533
   KEGG R00230; MetaNetX MNXR103319

2. ATP:acetate phosphotransferase, EC 2.7.2.1
   ATP + Acetate ⇌ ADP + Acetylphosphate  (cytosol)
   Genes: k141_363_3109_1940
   KEGG R00315; MetaNetX MNXR95269

3. pyruvate ferredoxin oxidoreductase, EC 1.2.7.1
   H+ + CO2 + Acetyl-CoA + 2 Reducedferredoxin ⇌ Pyruvate + CoA + 2 Oxidizedferredoxin  (cytosol)
   Genes: k141_740_4617_1219